One subsystem of Carnobacterium_maltaromaticum_A35_bc79_testmultiplegenomes (TheMEMOLab/SalmonMicrobialGenomeAtlas_SMGA), a genome-scale metabolic model of Carnobacterium maltaromaticum: 18 reactions and 8 genes.
The model file names no subsystems; reactions are grouped by the subsystem or pathway that their identifiers have in BiGG, VMH, KEGG or MetaCyc, so a group may be only a fragment of its pathway.

1. 5 aminolevulinate hydro lyase adding 5 aminolevulinate and cyclizing porphobilinogen forming, EC 4.2.1.24
   2 5-Amino-4-oxopentanoate → 2 H2O + H+ + Porphobilinogen  (cytosol)
   Genes: unknown gene

2. porphobilinogen 4 2 carboxyethyl 3 carboxymethylpyrrol 2 ylmethyltransferase hydrolysing, EC 2.5.1.61, 4.3.1.8
   H2O + 4 Porphobilinogen → 4 Ammonium + Hydroxymethylbilane  (cytosol)
   Genes: unknown gene

3. Hydroxymethylbilane hydro lyasecyclizing, EC 4.2.1.75
   Hydroxymethylbilane → H2O + Uroporphyrinogen III  (cytosol)
   Genes: unknown gene

4. S adenosyl L methionine uroporphyrin III C methyltransferase, EC 2.1.1.107
   2 S-Adenosyl-L-methionine + Uroporphyrinogen III → H+ + 2 S-Adenosyl-L-homocysteine + Dihydrosirohydrochlorin  (cytosol)
   Genes: unknown gene

5. S Adenosyl L methionine uroporphyrin III C methyltransferase, EC 1.3.1.76
   NAD+ + Dihydrosirohydrochlorin → 2 H+ + NADH + Sirohydrochlorin  (cytosol)
   Genes: unknown gene

6. S Adenosyl L methionine uroporphyrin III C methyltransferase, EC 4.99.1.4
   Fe2+ + Sirohydrochlorin → 2 H+ + Siroheme  (cytosol)
   Genes: unknown gene

7. ATP cobIalamin Co beta adenosyltransferase, EC 2.5.1.17
   ATP + Cob(I)alamin → Inorganic triphosphate + Adenosylcobalamin  (cytosol)
   Genes: Carnobacterium_maltaromaticum_A35_bc79__testmultiplegenomes.RAST.CDS.521 or Carnobacterium_maltaromaticum_A35_bc79__testmultiplegenomes.RAST.CDS.542

8. S 4 Amino 5 oxopentanoate 4 5 aminomutase, EC 5.4.3.8
   5-Amino-4-oxopentanoate ⇌ L-Glutamate 1-semialdehyde  (cytosol)
   Genes: Carnobacterium_maltaromaticum_A35_bc79__testmultiplegenomes.RAST.CDS.2368 or Carnobacterium_maltaromaticum_A35_bc79__testmultiplegenomes.RAST.CDS.2367 or Carnobacterium_maltaromaticum_A35_bc79__testmultiplegenomes.RAST.CDS.2880

9. protoporphyrinogen IX oxygen oxidoreductase, EC 1.3.3.4
   3 O2 + 2 Protoporphyrinogen IX → 6 H2O + 2 Protoporphyrin  (cytosol)
   Genes: Carnobacterium_maltaromaticum_A35_bc79__testmultiplegenomes.RAST.CDS.2723

10. protoheme ferro lyase protoporphyrin forming, EC 4.99.1.1
   Fe2+ + Protoporphyrin ⇌ 2 H+ + Protoheme  (cytosol)
   Genes: Carnobacterium_maltaromaticum_A35_bc79__testmultiplegenomes.RAST.CDS.898 or Carnobacterium_maltaromaticum_A35_bc79__testmultiplegenomes.RAST.CDS.899

11. protoporphyrinogen oxidase, EC 1.3.3.4
   3 O2 + Protoporphyrinogen IX ⇌ 3 Hydrogen peroxide + Protoporphyrin  (cytosol)
   Genes: Carnobacterium_maltaromaticum_A35_bc79__testmultiplegenomes.RAST.CDS.2723

12. Nicotinate nucleotide dimethylbenzimidazole phospho D ribosyltransferase, EC 2.4.2.21
   Nicotinate D-ribonucleotide + 5,6-Dimethylbenzimidazole → H+ + Nicotinate + N1-(5-Phospho-alpha-D-ribosyl)-5,6-dimethylbenzimidazole  (cytosol)
   Genes: unknown gene

13. R04594, EC 3.1.3.73
   H2O + N1-(5-Phospho-alpha-D-ribosyl)-5,6-dimethylbenzimidazole → Phosphate + N1-(alpha-D-ribosyl)-5,6-dimethylbenzimidazole  (cytosol)
   Genes: unknown gene

14. R05223, EC 2.7.8.26
   N1-(alpha-D-ribosyl)-5,6-dimethylbenzimidazole + Adenosine-GDP-cobinamide → H+ + GMP + Adenosylcobalamin  (cytosol)
   Genes: unknown gene

15. ATP cobIyrinic acid a c diamide Cobeta adenosyltransferase, EC 2.5.1.17
   ATP + H+ + Cob(I)yrinate a,c diamide → Inorganic triphosphate + Adenosyl cobyrinate diamide  (cytosol)
   Genes: Carnobacterium_maltaromaticum_A35_bc79__testmultiplegenomes.RAST.CDS.521 or Carnobacterium_maltaromaticum_A35_bc79__testmultiplegenomes.RAST.CDS.542

16. ATP cobinamide Cobeta adenosyltransferase, EC 2.5.1.17
   ATP + H+ + Cobinamide → Inorganic triphosphate + Adenosyl cobinamide  (cytosol)
   Genes: (Carnobacterium_maltaromaticum_A35_bc79__testmultiplegenomes.RAST.CDS.521 or Carnobacterium_maltaromaticum_A35_bc79__testmultiplegenomes.RAST.CDS.542) or (Carnobacterium_maltaromaticum_A35_bc79__testmultiplegenomes.RAST.CDS.521 or Carnobacterium_maltaromaticum_A35_bc79__testmultiplegenomes.RAST.CDS.542)

17. R05221, EC 2.7.1.156
   ATP + Adenosyl cobinamide → ADP + H+ + Adenosyl cobinamide phosphate  (cytosol)
   Genes: unknown gene

18. R05222, EC 2.7.7.62
   GTP + Adenosyl cobinamide phosphate → H+ + Diphosphate + Adenosine-GDP-cobinamide  (cytosol)
   Genes: unknown gene

Subsystem: Porphyrin and chlorophyll metabolism